Pathway: Ribosome biogenesis in eukaryotes - Enterobacteriaceae endosymbiont of Macroplea mutica
KEGG pathway eem03008
Organism: Enterobacteriaceae endosymbiont of Macroplea mutica (Prokaryotes > Bacteria > Enterobacteria > unclassified Enterobacteriaceae)
The steps and any description are KEGG's general ones. This genome's genes are matched to them by orthology.
Only part of this genome's gene assignments is listed here.
Class: Genetic Information Processing > Translation

Genes
* GJT87_00850: ribonuclease III [K03685; EC 3.1.26.3]
